One subsystem of Path2Models BMID000000142034, a genome-scale metabolic model of Pseudomonas putida (strain W619): 2 reactions and 5 genes.
The model assigns no subsystems; reactions are grouped by the KEGG pathway of their KEGG reaction, so a group may be only a fragment of its pathway. Arrows are two-way because the pipeline did not curate directions.

reaction | equation | compartment | EC | gene rule | PMID
Protocatechuate:oxygen 3,4-oxidoreductase (decyclizing) | 2 H(+) + 3-carboxy-cis,cis-muconate(3-) <-> 3,4-dihydroxybenzoate + dioxygen | intracellular | 1.13.11.3 | PputW619_0780 or PputW619_0781 or MetaCyc_GHHJ_790_MONOMER or MetaCyc_GHHJ_791_MONOMER | -
Protocatechuate:oxygen 4,5-oxidoreductase (decyclizing) | H(+) + 4-Carboxy-2-hydroxymuconate semialdehyde <-> 3,4-dihydroxybenzoate + dioxygen | intracellular | 1.13.11.8 | MetaCyc_GHHJ_2076_MONOMER | -

Subsystem: Polycyclic aromatic hydrocarbon degradation